The Consensus Genome-Scale Metabolic Model of Yeast (hongzhonglu/digital_cell_course), a genome-scale metabolic model of Saccharomyces cerevisiae S288C: subsystems with one or two reactions

Biotin metabolism
- H+ + L-alanine + pimeloyl-CoA => 8-amino-7-oxononanoate + carbon dioxide + coenzyme A in the cytoplasm. 8-amino-7-oxononanoate synthase, no gene assigned. PMID 16269718. model.S(601,77) curated (PR #222)
- ATP + biotin + H+ => biotinyl-5'-AMP + diphosphate in the cytoplasm. biotin-[acetyl-CoA-carboxylase] ligase (EC 6.3.4.-, 6.3.4.10, 6.3.4.11, 6.3.4.15, 6.3.4.9), encoded by BPL1. PMID 9688262.

Fatty acid degradation
- 2 acetyl-CoA <=> acetoacetyl-CoA + coenzyme A in the cytoplasm. acetyl-CoA C-acetyltransferase (EC 2.3.1.9), encoded by ERG10.
- 2 acetyl-CoA <=> acetoacetyl-CoA + coenzyme A in the mitochondrion. acetyl-CoA C-acetyltransferase (EC 2.3.1.9), encoded by ERG10.

Cellular response to anaerobic conditions
- FADH2 + fumarate <=> FAD + H+ + succinate in the cytoplasm. soluble fumarate reductase (EC 1.3.1.6), encoded by FRD1. PMID 22672422. model.S(601,351) curated (PR #222)
- FMNH2 + fumarate <=> FMN + H+ + succinate in the cytoplasm. fumarate reductase (FMN) (EC 1.3.1.6), encoded by FRD1. PMID 22672422, 12393208. MetaNetX ID curated (PR #220) | alternative MetaNetX ID MNXR99636 (PR #220) | model.S(601,767) curated (PR #222)

C5-branched dibasic acid metabolism
- cis-aconitate <=> trans-aconitate in the mitochondrion. spontaneous cis-aconitate(3-) to trans-aconitate, no gene assigned. PMID 11329290.
- cis-aconitate <=> trans-aconitate in the cytoplasm. spontaneous cis-aconitate(3-) to trans-aconitate, no gene assigned. PMID 11329290.

Propanoate metabolism
- dihydroxyacetone phosphate => methylglyoxal + phosphate in the cytoplasm. methylglyoxal synthase, no gene assigned.

Superoxide metabolism
- 2 H+ + 2 superoxide => hydrogen peroxide + oxygen in the mitochondrion. superoxide:superoxide oxidoreductase (EC 1.15.1.1), encoded by SOD2. added after new annotation (PR #142) | rxnDirection curated (PR #227)
- 2 H+ + 2 superoxide => hydrogen peroxide + oxygen in the cytoplasm. superoxide:superoxide oxidoreductase (EC 1.15.1.1), encoded by SOD1. added after new annotation (PR #142) | rxnDirection curated (PR #227)

Transport [m, v]
- Zn(2+) [mitochondrion] <=> Zn(2+) [vacuole]. Zinc transporter YKE4, encoded by ZRC1 or COT1. added after new annotation (PR #142)

Taurine and hypotaurine metabolism
- H2O + cysteamine S-phosphate => phosphate + cysteamine in the cytoplasm. alkaline phosphatase (EC 3.1.3.-), no gene assigned. added after the Biolog update (PR #149); rhea:37251;cysteamine S-phosphate_P Source
- oxygen + cysteamine => H+ + hypotaurine in the cytoplasm. Cysteamine:oxygen oxidoreductase (EC 1.13.11.19), no gene assigned. added after the Biolog update (PR #149); rhea:14409;cysteamine S-phosphate_P Source